Vitamin B6 metabolism in an organism or community that the file does not name
Subsystem of Tepidimicrobiaceae_MAG_12__testmultiplegenomes_RAST_fbamodel_SEED_model (TheMEMOLab/SalmonMicrobialGenomeAtlas_SMGA), a genome-scale metabolic model of an organism or community that the file does not name. It holds 3 reactions and 1 gene.
The model file names no subsystems; reactions are grouped by the subsystem or pathway that their identifiers have in BiGG, VMH, KEGG or MetaCyc, so a group may be only a fragment of its pathway.

- H2O + O2 + Pyridoxamine phosphate → NH3 + Pyridoxal phosphate + H2O2 in the cytosol_0. Pyridoxamine-5'-phosphate:oxygen oxidoreductase (deaminating) (EC 1.4.3.5), encoded by Tepidimicrobiaceae_MAG_12__testmultiplegenomes.RAST.CDS.78.
- O2 + Pyridoxine phosphate → Pyridoxal phosphate + H2O2 in the cytosol_0. Pyridoxine 5-phosphate:oxygen oxidoreductase (deaminating) (EC 1.4.3.5), encoded by Tepidimicrobiaceae_MAG_12__testmultiplegenomes.RAST.CDS.78.
- ATP + Pyridoxal → ADP + H+ + Pyridoxal phosphate in the cytosol_0. ATP:pyridoxal 5'-phosphotransferase (EC 2.7.1.35), encoded by unknown gene.